One subsystem of KBase model GCF_000012585.1, a genome-scale metabolic model of Chlorobium chlorochromatii CaD3: 18 reactions and 16 genes.
The model file names no subsystems; reactions are grouped by the subsystem or pathway that their identifiers have in BiGG, VMH, KEGG or MetaCyc, so a group may be only a fragment of its pathway.

1. ATP:shikimate 3-phosphotransferase, EC 2.7.1.71
   ATP + Shikimate ⇌ ADP + H+ + 3-phosphoshikimate  (cytosol)
   Genes: CAG_RS06385

2. Phosphoenolpyruvate:3-phosphoshikimate 5-O-(1-carboxyvinyl)-transferase, EC 2.5.1.19
   Phosphoenolpyruvate + 3-phosphoshikimate ⇌ Phosphate + 5-O--1-Carboxyvinyl-3-phosphoshikimate  (cytosol)
   Genes: CAG_RS08560

3. 5-O-(1-Carboxyvinyl)-3-phosphoshikimate phosphate-lyase (chorismate-forming), EC 4.2.3.5
   5-O--1-Carboxyvinyl-3-phosphoshikimate → Phosphate + Chorismate  (cytosol)
   Genes: CAG_RS07960

4. Chorismate pyruvate-lyase (amino-accepting), EC 4.1.3.27
   L-Glutamine + Chorismate → Pyruvate + L-Glutamate + H+ + Anthranilate  (cytosol)
   Genes: CAG_RS01570 and CAG_RS02635

5. N-(5-Phospho-D-ribosyl)anthranilate:pyrophosphate phosphoribosyl-transferase, EC 2.4.2.18
   Anthranilate + PRPP → PPi + H+ + N-5-phosphoribosyl-anthranilate  (cytosol)
   Genes: CAG_RS09105

6. N-(5-Phospho-beta-D-ribosyl)anthranilate ketol-isomerase, EC 5.3.1.24
   N-5-phosphoribosyl-anthranilate ⇌ 1-(2-carboxyphenylamino)-1-deoxyribulose 5-phosphate  (cytosol)
   Genes: CAG_RS08150

7. 1-(2-Carboxyphenylamino)-1-deoxy-D-ribulose-5-phosphate carboxy-lyase(cyclizing), EC 4.1.1.48
   H+ + 1-(2-carboxyphenylamino)-1-deoxyribulose 5-phosphate → H2O + CO2 + Indoleglycerol phosphate  (cytosol)
   Genes: CAG_RS00930

8. (1S,2R)-1-C-(indol-3-yl)glycerol 3-phosphate D-glyceraldehyde-3-phosphate-lyase, EC 4.1.2.8, 4.2.1.20
   Indoleglycerol phosphate ⇌ Glyceraldehyde3-phosphate + indol  (cytosol)
   Genes: CAG_RS06905 and CAG_RS06810

9. L-serine hydro-lyase (adding indole; L-tryptophan-forming), EC 4.2.1.122, 4.2.1.20
   L-Serine + indol → H2O + L-Tryptophan  (cytosol)
   Genes: CAG_RS06905 and CAG_RS06810

10. chorismate pyruvate-lyase (amino-accepting; anthranilate-forming), EC 4.1.3.27
   NH3 + Chorismate → H2O + Pyruvate + H+ + Anthranilate  (cytosol)
   Genes: CAG_RS01570 and CAG_RS02635

11. Chorismate pyruvatemutase, EC 5.4.99.5
   Chorismate → Prephenate  (cytosol)

12. Prephenate:NAD+ oxidoreductase(decarboxylating), EC 1.3.1.12
   NAD + Prephenate → NADH + CO2 + p-hydroxyphenylpyruvate  (cytosol)
   Genes: CAG_RS00095

13. Prephenate:NADP+ oxidoreductase(decarboxylating), EC 1.3.1.13
   NADP + Prephenate → NADPH + CO2 + p-hydroxyphenylpyruvate  (cytosol)
   Genes: CAG_RS00095

14. prephenate hydro-lyase (decarboxylating; phenylpyruvate-forming), EC 4.2.1.51, 4.2.1.91
   H+ + Prephenate → H2O + CO2 + Phenylpyruvate  (cytosol)
   Genes: CAG_RS00965

15. Shikimate:NADP+ 3-oxidoreductase, EC 1.1.1.25, 1.1.1.282
   NADP + Shikimate ⇌ NADPH + H+ + 3-Dehydroshikimate  (cytosol)
   Genes: CAG_RS07070

16. Phosphoenolpyruvate:D-erythrose-4-phosphate C-(1-carboxyvinyl)transferase (phosphate hydrolysing, 2-carboxy-2-oxoethyl-forming), EC 2.5.1.54, 4.1.2.15
   H2O + Phosphoenolpyruvate + D-Erythrose4-phosphate → Phosphate + DAHP  (cytosol)
   Genes: CAG_RS07215

17. 2-Dehydro-3-deoxy-D-arabino-heptonate 7-phosphate phosphate-lyase (cyclyzing), EC 4.2.3.4
   DAHP → Phosphate + 5-Dehydroquinate  (cytosol)
   Genes: CAG_RS06380

18. 3-Dehydroquinate hydro-lyase, EC 4.2.1.10
   5-Dehydroquinate → H2O + 3-Dehydroshikimate  (cytosol)
   Genes: CAG_RS04145

Genes: CAG_RS06905, CAG_RS06810, CAG_RS06385, CAG_RS00095, CAG_RS06380, CAG_RS01570, CAG_RS02635, CAG_RS07070, CAG_RS00965, CAG_RS07960, CAG_RS08150, CAG_RS09105, CAG_RS08560, CAG_RS04145, CAG_RS07215, CAG_RS00930

Subsystem: Phenylalanine, tyrosine and tryptophan biosynthesis